Phenylalanine metabolism in Olsenella uli DSM 7084
Subsystem of AGORA 1.03 Olsenella uli DSM 7084, a genome-scale metabolic model of Olsenella uli DSM 7084. It holds 12 reactions and 17 genes.

1. 3-deoxy-D-arabino-heptulosonate 7-phosphate synthetase (DDPA), EC 2.5.1.54
   D-Erythrose 4-phosphate + Water + Phosphoenolpyruvate -> 2-Dehydro-3-deoxy-D-arabino-heptonate 7-phosphate + hydrogenphosphate  (cytosol)
   Genes: g.2670.peg.336 and g.2670.peg.1307 and unknown gene

2. 3-dehydroquinate synthase (DHQS), EC 4.2.3.4
   2-Dehydro-3-deoxy-D-arabino-heptonate 7-phosphate -> 3-Dehydroquinate + hydrogenphosphate  (cytosol)
   Genes: g.2670.peg.1365 or g.2670.peg.599

3. 3-dehydroquinate dehydratase, irreversible (DHQTi), EC 4.2.1.10
   3-Dehydroquinate -> 3-Dehydroshikimate + Water  (cytosol)
   Genes: g.2670.peg.1068

4. shikimate dehydrogenase (SHK3Dr), EC 1.1.1.25, 1.1.1.282
   3-Dehydroshikimate + proton + Nicotinamide adenine dinucleotide phosphate - reduced <-> Nicotinamide adenine dinucleotide phosphate + Shikimate  (cytosol)
   Genes: g.2670.peg.1252

5. shikimate kinase (SHKK), EC 2.7.1.71
   ATP + Shikimate -> ADP + proton + Shikimate 5-phosphate  (cytosol)
   Genes: 633147.4.peg.1133 or 633147.4.peg.1134 or 633147.4.peg.854

6. 3-phosphoshikimate 1-carboxyvinyltransferase (PSCVT), EC 2.5.1.19
   Phosphoenolpyruvate + Shikimate 5-phosphate <-> 5-O-(1-Carboxyvinyl)-3-phosphoshikimate + hydrogenphosphate  (cytosol)
   Genes: 633147.4.peg.857

7. chorismate synthase (CHORS), EC 4.2.3.5
   5-O-(1-Carboxyvinyl)-3-phosphoshikimate -> chorismate + hydrogenphosphate  (cytosol)
   Genes: 633147.4.peg.856

8. chorismate mutase (CHORM), EC 5.4.99.5
   chorismate -> Prephenate  (cytosol)
   Genes: 633147.4.peg.855

9. L-arogenate:2-oxoglutarate aminotransferase (LARGNAT)
   L-Arogenate + Oxaloacetate <-> L-aspartate(1-) + Prephenate  (cytosol)
   Genes: 633147.4.peg.1205 or 633147.4.peg.1310 or 633147.4.peg.848 or 633147.4.peg.94

10. prephenate dehydratase (PPNDH), EC 4.2.1.51, 4.2.1.91
   proton + Prephenate -> carbon dioxide + Water + keto-phenylpyruvate  (cytosol)
   Genes: 633147.4.peg.855

11. Phenylalanine Transaminase (PHETA1), EC 2.6.1.1, 2.6.1.5, 2.6.1.57
   2-Oxoglutarate + L-phenylalanine <-> L-glutamate(1-) + keto-phenylpyruvate  (cytosol)
   Genes: 633147.4.peg.1310

12. L-Phenylalanine Carboxy-Lyase (PHYCBOXL), EC 4.1.1.28, 4.1.1.53
   proton + L-phenylalanine -> carbon dioxide + 2-phenylethanaminium  (cytosol)
   Genes: g.2670.peg.141

Genes: 633147.4.peg.855, 633147.4.peg.856, g.2670.peg.336, g.2670.peg.1307, g.2670.peg.1365, g.2670.peg.599, g.2670.peg.1068, 633147.4.peg.1205, 633147.4.peg.1310, 633147.4.peg.848, 633147.4.peg.94, g.2670.peg.141, 633147.4.peg.857, g.2670.peg.1252, 633147.4.peg.1133, 633147.4.peg.1134, 633147.4.peg.854